Lahtvee2016 - Automatically generated model for S. cerevisiae - osmo600_3 (BioModels MODEL1511100017): Proline biosynthesis
Organism: Saccharomyces cerevisiae
7 reactions.

1. Glutamate 5-kinase, EC 2.7.2.11
   ATP + L-glutamate => ADP + D-alpha-glutamyl phosphate  (cytosol)

2. Gamma-glutamyl phosphate reductase, EC 1.2.1.41
   NADH + D-alpha-glutamyl phosphate => NAD(+) + L-glutamate 5-semialdehyde + phosphate  (cytosol)

3. Spontaneous conversion
   L-glutamate 5-semialdehyde <=> (S)-1-pyrroline-5-carboxylate + H2O  (cytosol)

4. Pyrroline-5-carboxylate reductase, EC 1.5.1.2
   NADPH + (S)-1-pyrroline-5-carboxylate => NADP(+) + L-proline  (cytosol)

5. Gamma-glutamyl phosphate reductase, EC 1.2.1.41
   NADPH + D-alpha-glutamyl phosphate => NADP(+) + L-glutamate 5-semialdehyde + phosphate  (cytosol)

6. Proline oxidase, mitochondrial, EC 1.5.99.8
   NAD(+) + L-proline => NADH + (S)-1-pyrroline-5-carboxylate  (mitochondria)

7. Spontaneous conversion
   L-glutamate 5-semialdehyde <=> (S)-1-pyrroline-5-carboxylate + H2O  (mitochondria)